Model Exported from COBRA Toolbox (emilpaulitz/PCM): Histidine metabolism
Organism: an organism or community that the file does not name
17 reactions and 11 genes.

- L-Histidine + S-Adenosylmethionine -> H+, proton + N(pi)-Methyl-L-histidine + Adenosylhomocysteine in the chloroplast. S-adenosyl-L-methionine:L-histidine N-methyltransferase, encoded by ATCol_0_1G56610. Imported from aragem model, gpr from Uniprot
- Adenosine 5-triphosphate + 6 H+, proton + 5-Phosphoribosyl 1-pyrophosphate -> Diphosphate, Pyrophosphate + 1-(5-Phospho-D-ribosyl)-ATP in the chloroplast. 1-(5-phospho-D-ribosyl)-ATP:diphosphate phospho-alpha-D-ribosyl-transferase (reversible) (EC 2.4.2.17), encoded by ATCol_0_1G18360.
- Diphosphate, Pyrophosphate + 1-(5-Phospho-D-ribosyl)-ATP -> Adenosine 5-triphosphate + 6 H+, proton + 5-Phosphoribosyl 1-pyrophosphate in the chloroplast. 1-(5-phospho-D-ribosyl)-ATP:diphosphate phospho-alpha-D-ribosyl-transferase (EC 2.4.2.17), encoded by ATCol_0_1G18360.
- Adenosine 5-triphosphate + 6 H+, proton + 5-Phosphoribosyl 1-pyrophosphate -> Diphosphate, Pyrophosphate + 1-(5-Phospho-D-ribosyl)-ATP in the chloroplast. 1-(5-phospho-D-ribosyl)-ATP:diphosphate phospho-alpha-D-ribosyl-transferase (reversible) (EC 2.4.2.17), encoded by ATCol_0_1G51040.
- Diphosphate, Pyrophosphate + 1-(5-Phospho-D-ribosyl)-ATP -> Adenosine 5-triphosphate + 6 H+, proton + 5-Phosphoribosyl 1-pyrophosphate in the chloroplast. 1-(5-phospho-D-ribosyl)-ATP:diphosphate phospho-alpha-D-ribosyl-transferase (EC 2.4.2.17), encoded by ATCol_0_1G51040.
- alpha-Ketoglutarate, 2-Oxoglutarate + H+, proton + L-Histidinol phosphate -> Glutamate + 3-(Imidazol-4-yl)-2-oxopropyl phosphate in the chloroplast. 5-Amino-2-oxopentanoate:2-oxoglutarate aminotransferase (EC 2.6.1.9), encoded by ATCol_0_1G62920.
- Glutamate + 3-(Imidazol-4-yl)-2-oxopropyl phosphate -> alpha-Ketoglutarate, 2-Oxoglutarate + H+, proton + L-Histidinol phosphate in the chloroplast. 5-Amino-2-oxopentanoate:2-oxoglutarate aminotransferase (reversible) (EC 2.6.1.9), encoded by ATCol_0_1G62920.
- H2O, water + L-Histidinol phosphate -> Orthophosphate + 2 H+, proton + L-histidinol in the chloroplast. L-histidinol-phosphate phosphohydrolase (EC 3.1.3.15), encoded by ATCol_0_4G49940.
- H2O, water + 1-(5-Phospho-D-ribosyl)-ATP -> Diphosphate, Pyrophosphate + 3 H+, proton + Phosphoribosyl-AMP in the chloroplast. Phosphoribosyl-ATP pyrophosphohydrolase (EC 3.6.1.31), encoded by ATCol_0_1G37900.
- H2O, water + Phosphoribosyl-AMP -> 5-(5-Phospho-D-ribosylaminoformimino)-1-(5-phosphoribosyl)-imidazole-4-carboxamide in the chloroplast. 1-(5-phospho-D-ribosyl)-AMP 1,6-hydrolase (EC 3.5.4.19), encoded by ATCol_0_1G37900.
- 5-(5-Phospho-D-ribosylaminoformimino)-1-(5-phosphoribosyl)-imidazole-4-carboxamide -> N-(5'-Phospho-D-1'-ribulosylformimino)-5-amino-1-(5''-phospho-D-ribosyl)-4-imidazolecarboxamide in the chloroplast. N-(5'-phospho-D-ribosylformimino)-5-amino-1- (5''-phospho-D-ribosyl)-4-imidazolecarboxamide ketol-isomerase; (EC 5.3.1.16), no gene assigned.
- Glutamine + N-(5'-Phospho-D-1'-ribulosylformimino)-5-amino-1-(5''-phospho-D-ribosyl)-4-imidazolecarboxamide -> Glutamate + 3 H+, proton + D-erythro-1-(Imidazol-4-yl)glycerol 3-phosphate + 5-amino-1-(5-phospho-D-ribosyl)imidazole-4-carboxamide in the chloroplast. 5-[(5-phospho-1-deoxy-D-ribulos-1-ylamino)methylideneamino]-1-(5-phospho-beta-D-ribosyl)imidazole-4-carboxamide D-erythro-1-(imidazol-4-yl)glycerol 3-phosphate-lyase (L-glutamine-hydrolysing; 5-amino-1-(5-phospho-beta-D-ribosyl)imidazole-4-carboxamide-forming) (EC 4.3.2.10), encoded by ATCol_0_4G38250.
- D-erythro-1-(Imidazol-4-yl)glycerol 3-phosphate -> H2O, water + 3-(Imidazol-4-yl)-2-oxopropyl phosphate in the chloroplast. D-erythro-1-(Imidazol-4-yl)glycerol 3-phosphate hydro-lyase (EC 4.2.1.19), encoded by ATCol_0_3G30800.
- D-erythro-1-(Imidazol-4-yl)glycerol 3-phosphate -> H2O, water + 3-(Imidazol-4-yl)-2-oxopropyl phosphate in the chloroplast. D-erythro-1-(Imidazol-4-yl)glycerol 3-phosphate hydro-lyase (EC 4.2.1.19), encoded by ATCol_0_4G26410.
- L-Histidine + S-Adenosylmethionine -> H+, proton + N(pi)-Methyl-L-histidine + Adenosylhomocysteine in the chloroplast. S-adenosyl-L-methionine:L-histidine N-methyltransferase, encoded by ATCol_0_3G56520. Imported from aragem model, gpr from Uniprot
- L-Histidine + S-Adenosylmethionine -> H+, proton + N(pi)-Methyl-L-histidine + Adenosylhomocysteine in the chloroplast. S-adenosyl-L-methionine:L-histidine N-methyltransferase, encoded by ATCol_0_5G27810. Imported from aragem model, gpr from Uniprot
- L-Histidine -> Histamine + CO2, carbon dioxide in the chloroplast. L-histidine carboxy-lyase (histamine-forming), no gene assigned. Evidence and GPR from Uniprot or BRENDA